One subsystem of Recon2.2_FBC_gene_names_fixed (PhysiCelldFBA/dfba_sbml_models), a genome-scale metabolic model of an organism or community that the file does not name: 110 reactions and 9 genes.
The model file names no subsystems; reactions are grouped by the subsystem or pathway that their identifiers have in BiGG, VMH, KEGG or MetaCyc, so a group may be only a fragment of its pathway.

1. acetoacetate intracellular transport unknown mechanism
   acetoacetate [cytoplasm] <=> acetoacetate [peroxisome]

2. acetaldehyde peroxisomal diffusion
   acetaldehyde [peroxisome] <=> acetaldehyde [cytoplasm]

3. intracellular transport (peroxisome)
   acylglycerone phosphate [cytoplasm] <=> acylglycerone phosphate [peroxisome]

4. fatty acid intracellular transport
   (7Z,10Z,13Z,16Z)-docosatetraenoyl-CoA(4-) [cytoplasm] <=> (7Z,10Z,13Z,16Z)-docosatetraenoyl-CoA(4-) [peroxisome]

5. alkyl glycerol phosphate transport
   1-alkyl-sn-glycerol 3-phosphate [cytoplasm] <=> 1-alkyl-sn-glycerol 3-phosphate [peroxisome]

6. AKG transporter, peroxisome
   2-oxoglutarate(2-) [cytoplasm] <=> 2-oxoglutarate(2-) [peroxisome]

7. Active transport
   2-oxoglutarate(2-) [cytoplasm] + isocitrate(3-) [peroxisome] <=> 2-oxoglutarate(2-) [peroxisome] + isocitrate(3-) [cytoplasm]

8. AMP transporter, peroxisome
   AMP(2-) [cytoplasm] <=> AMP(2-) [peroxisome]

9. fatty acid intracellular transport
   icosanoyl-CoA [cytoplasm] <=> icosanoyl-CoA [peroxisome]

10. fatty acid intracellular transport
   arachidonoyl-CoA(4-) [cytoplasm] <=> arachidonoyl-CoA(4-) [peroxisome]

11. D-aspartate transport, peroxisomal
   D-aspartate(1-) [peroxisome] <=> D-aspartate(1-) [cytoplasm]

12. ATP transporter, peroxisomal
   ATP(4-) [cytoplasm] <=> ATP(4-) [peroxisome]

13. fatty acid intracellular transport
   docosahexaenoyl-CoA(4-) [cytoplasm] <=> docosahexaenoyl-CoA(4-) [peroxisome]

14. fatty acid intracellular transport
   (7Z,10Z,13Z,16Z,19Z)-docosapentaenoyl-CoA(4-) [cytoplasm] <=> (7Z,10Z,13Z,16Z,19Z)-docosapentaenoyl-CoA(4-) [peroxisome]

15. CO2 peroxisomal transport
   CO2 [cytoplasm] <=> CO2 [peroxisome]

16. coenzyme A transport, peroxisomal
   coenzyme A(4-) [cytoplasm] <=> coenzyme A(4-) [peroxisome]

17. esterification of butyrylcoa to butyrylcarnitine for transport
   butyryl-CoA(4-) + (R)-carnitine <=> O-butanoylcarnitine + coenzyme A(4-)  (peroxisome)
   Genes: HGNC_2366

18. transport of bytyrylcarnitine from peroxisomes
   O-butanoylcarnitine [peroxisome] <=> O-butanoylcarnitine [cytoplasm]
   Genes: HGNC_1421

19. esterification of of hexanoylcoa for transport  into cytosol
   (R)-carnitine + hexanoyl-CoA(4-) <=> O-hexanoylcarnitine + coenzyme A(4-)  (peroxisome)
   Genes: HGNC_2366

20. transport of hexanoylcarnitine into cytosol
   O-hexanoylcarnitine [peroxisome] <=> O-hexanoylcarnitine [cytoplasm]
   Genes: HGNC_1421

21. carnitine transport peroxisome to mitochondria
   O-(4,8-dimethylnonanoyl)carnitine [peroxisome] <=> O-(4,8-dimethylnonanoyl)carnitine [mitochondrion]

22. fatty acid intracellular transport
   docosa-4,7,10,13,16-pentaenoyl coenzyme A [cytoplasm] <=> docosa-4,7,10,13,16-pentaenoyl coenzyme A [peroxisome]

23. bile acid intracellular transport
   glycochenodeoxycholate [peroxisome] <=> glycochenodeoxycholate [cytoplasm]

24. lipid, flip-flop intracellular transport
   3alpha,7alpha-dihydroxy-5beta-cholestan-26-oic acid [mitochondrion] <=> 3alpha,7alpha-dihydroxy-5beta-cholestan-26-oic acid [peroxisome]

25. ethanol reversible peroxisomal transport
   ethanol [cytoplasm] <=> ethanol [peroxisome]

26. FADH2 transporter, peroxisomal
   FADH2(2-) [cytoplasm] <=> FADH2(2-) [peroxisome]

27. FAD transporter, peroxisomal
   FAD [cytoplasm] <=> FAD [peroxisome]

28. formyl coa transport
   formyl-CoA(4-) [peroxisome] <=> formyl-CoA(4-) [cytoplasm]

29. lipid, flip-flop intracellular transport
   2-trans,6-trans-farnesyl diphosphate(3-) [peroxisome] <=> 2-trans,6-trans-farnesyl diphosphate(3-) [cytoplasm]

30. lipid, flip-flop intracellular transport
   2-trans,6-trans-farnesyl diphosphate(3-) [peroxisome] <=> 2-trans,6-trans-farnesyl diphosphate(3-) [endoplasmic reticulum]

31. bile acid intracellular transport
   glycocholate [peroxisome] <=> glycocholate [cytoplasm]

32. glyoxylate transport, peroxisomal
   glyoxylate [cytoplasm] <=> glyoxylate [peroxisome]

33. glycolate transport into peroxisome
   glycolate [cytoplasm] => glycolate [peroxisome]

34. glycine passive transport to peroxisome
   glycine [cytoplasm] <=> glycine [peroxisome]

35. hydrogen peroxide peroxisomal transport via diffusion
   hydrogen peroxide [cytoplasm] <=> hydrogen peroxide [peroxisome]

36. H2O transport, peroxisomal
   H2O [cytoplasm] <=> H2O [peroxisome]

37. hdd2coa intracellular transport
   (E)-hexadec-2-enoyl-CoA(4-) [cytoplasm] <=> (E)-hexadec-2-enoyl-CoA(4-) [peroxisome]

38. fatty acid intracellular transport
   hexacosanoyl-CoA(4-) [cytoplasm] <=> hexacosanoyl-CoA(4-) [peroxisome]

39. Hydroxymethylglutaryl-CoA reversible peroxisomal transport
   (3S)-3-hydroxy-3-methylglutaryl-CoA [cytoplasm] <=> (3S)-3-hydroxy-3-methylglutaryl-CoA [peroxisome]

40. hydroxypyruate transport, peroxisomal
   3-hydroxypyruvate [cytoplasm] <=> 3-hydroxypyruvate [peroxisome]

41. H transporter, peroxisome
   H+ [cytoplasm] <=> H+ [peroxisome]

42. hypoxanthine diffusion in peroxisome
   hypoxanthine [cytoplasm] => hypoxanthine [peroxisome]

43. Isopentenyl diphosphate transport (peroxisome)
   isopentenyl diphosphate(3-) [peroxisome] <=> isopentenyl diphosphate(3-) [cytoplasm]

44. fatty acid intracellular transport
   tetracosanoyl-CoA(4-) [cytoplasm] <=> tetracosanoyl-CoA(4-) [peroxisome]

45. L-lysine transport, peroxisomal (irreversible)
   L-lysinium(1+) [cytoplasm] => L-lysinium(1+) [peroxisome]

46. NADH transporter, peroxisome
   NADH(2-) [cytoplasm] => NADH(2-) [peroxisome]

47. NADPH transporter, peroxisome
   NADPH(4-) [cytoplasm] => NADPH(4-) [peroxisome]

48. NADP transporter, peroxisome
   NADP(3-) [peroxisome] => NADP(3-) [cytoplasm]

49. sodium transport via diffusion (perioxisome)
   sodium(1+) [cytoplasm] <=> sodium(1+) [peroxisome]

50. ammonia peroxisomal transport
   ammonium [cytoplasm] <=> ammonium [peroxisome]

51. fatty acid intracellular transport
   (15Z)-tetracosenoyl-CoA(4-) [cytoplasm] <=> (15Z)-tetracosenoyl-CoA(4-) [peroxisome]

52. superoxide anion transport via diffusion (peroxisome)
   superoxide [cytoplasm] <=> superoxide [peroxisome]

53. O2  transport, peroxisomal
   dioxygen [cytoplasm] <=> dioxygen [peroxisome]

54. fatty acid intracellular transport
   octanoyl-CoA(4-) [cytoplasm] <=> octanoyl-CoA(4-) [peroxisome]

55. fatty acid intracellular transport
   oleoyl-CoA(4-) [cytoplasm] <=> oleoyl-CoA(4-) [peroxisome]

56. oxalate transport out of peroxisome
   oxalate(2-) [peroxisome] => oxalate(2-) [cytoplasm]

57. Diphosphate transporter, peroxisome
   diphosphate(3-) [cytoplasm] <=> diphosphate(3-) [peroxisome]

58. pristanal peroxisomal transport
   Pristanal c [peroxisome] <=> Pristanal c [cytoplasm]

59. prist peroxisomal transport
   pristanic acid [peroxisome] <=> pristanic acid [cytoplasm]

60. fatty acid intracellular transport
   fatty acid anion [cytoplasm] <=> fatty acid anion [peroxisome]

61. Sarcosine transport (peroxisomal)
   sarcosine [cytoplasm] => sarcosine [peroxisome]

62. Sterol carrier protein 2
   phytanoyl-CoA(4-) [cytoplasm] <=> phytanoyl-CoA(4-) [peroxisome]
   Genes: HGNC_10606

63. Sterol carrier protein 2
   4,8 dimethylnonanoyl-CoA [cytoplasm] <=> 4,8 dimethylnonanoyl-CoA [peroxisome]
   Genes: HGNC_10606

64. L-serine transport, peroxisomal
   L-serine [cytoplasm] <=> L-serine [peroxisome]

65. bile acid intracellular transport
   taurocholate [peroxisome] <=> taurocholate [cytoplasm]

66. bile acid intracellular transport
   taurochenodeoxycholate [peroxisome] <=> taurochenodeoxycholate [cytoplasm]

67. fatty acid intracellular transport
   (6Z,9Z,12Z,15Z,18Z,21Z)-tetracosahexaenoyl-CoA(4-) [cytoplasm] <=> (6Z,9Z,12Z,15Z,18Z,21Z)-tetracosahexaenoyl-CoA(4-) [peroxisome]

68. fatty acid intracellular transport
   (6Z,9Z,12Z,15Z,18Z)-tetracosapentaenoyl-CoA [cytoplasm] <=> (6Z,9Z,12Z,15Z,18Z)-tetracosapentaenoyl-CoA [peroxisome]

69. fatty acid intracellular transport
   (6Z,9Z,12Z,15Z,18Z)-tetracosapentaenoyl-CoA(4-) [cytoplasm] <=> (6Z,9Z,12Z,15Z,18Z)-tetracosapentaenoyl-CoA(4-) [peroxisome]

70. fatty acid intracellular transport
   tetracosatetraenoyl coenzyme A [cytoplasm] <=> tetracosatetraenoyl coenzyme A [peroxisome]

71. lipid, flip-flop intracellular transport
   3alpha,7alpha,12alpha-trihydroxy-5beta-cholestan-26-oic acid [mitochondrion] <=> 3alpha,7alpha,12alpha-trihydroxy-5beta-cholestan-26-oic acid [peroxisome]

72. 2,3,4,5-Tetrahydropyridine-2-carboxylate transport, peroxisomal
   1-piperideine-6-carboxylate [cytoplasm] <=> 1-piperideine-6-carboxylate [peroxisome]

73. fatty acid intracellular transport
   (5Z,8Z,11Z,14Z,17Z)-icosapentaenoyl-CoA(4-) [cytoplasm] <=> (5Z,8Z,11Z,14Z,17Z)-icosapentaenoyl-CoA(4-) [peroxisome]

74. urate export from peroxisome
   7,9-dihydro-1H-purine-2,6,8(3H)-trione [peroxisome] => 7,9-dihydro-1H-purine-2,6,8(3H)-trione [cytoplasm]

75. xanthine diffusion in peroxisome
   9H-xanthine [cytoplasm] => 9H-xanthine [peroxisome]

76. Neurotransmitter:Sodium Symporter (NSS) TCDB:2.A.22.3.3
   taurine [cytoplasm] => taurine [peroxisome]
   Genes: HGNC_11052

77. MCT 1 Transport reaction
   (R)-mevalonate [cytoplasm] <=> (R)-mevalonate [peroxisome]
   Genes: HGNC_10922

78. Postulated transport reaction
   lanosterol [endoplasmic reticulum] => lanosterol [peroxisome]

79. Postulated transport reaction
   ATP(4-) [endoplasmic reticulum] + 3alpha,7alpha-dihydroxy-5beta-cholestan-26-oyl-CoA [endoplasmic reticulum] + H2O [endoplasmic reticulum] => ADP(3-) [endoplasmic reticulum] + 3alpha,7alpha-dihydroxy-5beta-cholestan-26-oyl-CoA [peroxisome] + H+ [endoplasmic reticulum] + phosphate [endoplasmic reticulum]

80. Postulated transport reaction
   ATP(4-) [endoplasmic reticulum] + (25R)-3alpha,7alpha,12alpha-trihydroxy-5beta-cholestan-26-oyl-CoA(4-) [endoplasmic reticulum] + H2O [endoplasmic reticulum] => ADP(3-) [endoplasmic reticulum] + (25R)-3alpha,7alpha,12alpha-trihydroxy-5beta-cholestan-26-oyl-CoA(4-) [peroxisome] + H+ [endoplasmic reticulum] + phosphate [endoplasmic reticulum]

81. Postulated transport reaction
   chenodeoxycholoyl-CoA [peroxisome] <=> chenodeoxycholoyl-CoA [cytoplasm]

82. Postulated transport reaction
   propionyl-CoA(4-) [cytoplasm] <=> propionyl-CoA(4-) [peroxisome]

83. ATP-binding Cassette (ABC) TCDB:3.A.1.203.3
   ATP(4-) [cytoplasm] + H2O [cytoplasm] + propionyl-CoA(4-) [cytoplasm] => ADP(3-) [cytoplasm] + H+ [cytoplasm] + phosphate [cytoplasm] + propionyl-CoA(4-) [peroxisome]
   Genes: HGNC_61

84. ADP transporter, peroxisomal
   ADP(3-) [cytoplasm] <=> ADP(3-) [peroxisome]

85. ATP-binding Cassette (ABC) TCDB:3.A.1.203.3
   ATP(4-) [cytoplasm] + H2O [cytoplasm] + linoleoyl-CoA [cytoplasm] => ADP(3-) [cytoplasm] + H+ [cytoplasm] + linoleoyl-CoA [peroxisome] + phosphate [cytoplasm]
   Genes: HGNC_61

86. ATP-binding Cassette (ABC) TCDB:3.A.1.203.3
   arachidonoyl-CoA(4-) [cytoplasm] + ATP(4-) [cytoplasm] + H2O [cytoplasm] => ADP(3-) [cytoplasm] + arachidonoyl-CoA(4-) [peroxisome] + H+ [cytoplasm] + phosphate [cytoplasm]
   Genes: HGNC_61

87. Major Facilitator(MFS) TCDB:2.A.1.13.1
   H+ [peroxisome] + (S)-lactate [peroxisome] <=> H+ [cytoplasm] + (S)-lactate [cytoplasm]
   Genes: HGNC_10922

88. ATP-binding Cassette (ABC) TCDB:3.A.1.203.1
   ATP(4-) [cytoplasm] + H2O [cytoplasm] + 3alpha,7alpha,12alpha-trihydroxy-5beta-cholestan-26-oic acid [cytoplasm] => ADP(3-) [cytoplasm] + H+ [cytoplasm] + phosphate [cytoplasm] + 3alpha,7alpha,12alpha-trihydroxy-5beta-cholestan-26-oic acid [peroxisome]
   Genes: HGNC_67

89. ATP-binding Cassette (ABC) TCDB:3.A.1.203.1
   ATP(4-) [cytoplasm] + 3alpha,7alpha-dihydroxy-5beta-cholestan-26-oic acid [cytoplasm] + H2O [cytoplasm] => ADP(3-) [cytoplasm] + 3alpha,7alpha-dihydroxy-5beta-cholestan-26-oic acid [peroxisome] + H+ [cytoplasm] + phosphate [cytoplasm]
   Genes: HGNC_67

90. transport of dimethylnonanoylcarnitine from peroxisomes to cytosol
   O-(4,8-dimethylnonanoyl)carnitine [peroxisome] <=> O-(4,8-dimethylnonanoyl)carnitine [cytoplasm]
   Genes: HGNC_1421

91. transport of docosapentenoylcoa into peroxisomes.
   ATP(4-) [cytoplasm] + docosa-4,7,10,13,16-pentaenoyl coenzyme A [cytoplasm] + H2O [cytoplasm] => ADP(3-) [cytoplasm] + docosa-4,7,10,13,16-pentaenoyl coenzyme A [peroxisome] + H+ [cytoplasm] + phosphate [cytoplasm]
   Genes: HGNC_61 and HGNC_66

92. transport of 13-docosenoylcoa into peroxisomes
   ATP(4-) [cytoplasm] + 13-docosenoylcoa [cytoplasm] + H2O [cytoplasm] => ADP(3-) [cytoplasm] + 13-docosenoylcoa [peroxisome] + H+ [cytoplasm] + phosphate [cytoplasm]
   Genes: HGNC_61 and HGNC_66

93. transport of behenoylcoa into peroxisomes
   ATP(4-) [cytoplasm] + behenoyl-CoA(4-) [cytoplasm] + H2O [cytoplasm] => ADP(3-) [cytoplasm] + behenoyl-CoA(4-) [peroxisome] + H+ [cytoplasm] + phosphate [cytoplasm]
   Genes: HGNC_61 and HGNC_66

94. transport of nervonylcoa into peroxisomes
   ATP(4-) [cytoplasm] + H2O [cytoplasm] + (15Z)-tetracosenoyl-CoA(4-) [cytoplasm] => ADP(3-) [cytoplasm] + H+ [cytoplasm] + (15Z)-tetracosenoyl-CoA(4-) [peroxisome] + phosphate [cytoplasm]
   Genes: HGNC_61 and HGNC_66

95. transport of phytanoylcoa from cytosol to peroxisomes.
   ATP(4-) [cytoplasm] + H2O [cytoplasm] + phytanoyl-CoA(4-) [cytoplasm] => ADP(3-) [cytoplasm] + H+ [cytoplasm] + phytanoyl-CoA(4-) [peroxisome] + phosphate [cytoplasm]
   Genes: HGNC_67

96. transport of Stearoyl-CoA from cytosol to peroxisomes
   ATP(4-) [cytoplasm] + H2O [cytoplasm] + stearoyl-CoA(4-) [cytoplasm] => ADP(3-) [cytoplasm] + H+ [cytoplasm] + phosphate [cytoplasm] + stearoyl-CoA(4-) [peroxisome]
   Genes: HGNC_61

97. transport of stearidonylcoa into peroxisomes.
   ATP(4-) [cytoplasm] + H2O [cytoplasm] + (6Z,9Z,12Z,15Z)-octadecatetraenoyl-CoA(4-) [cytoplasm] => ADP(3-) [cytoplasm] + H+ [cytoplasm] + phosphate [cytoplasm] + (6Z,9Z,12Z,15Z)-octadecatetraenoyl-CoA(4-) [peroxisome]
   Genes: HGNC_61

98. Glycerol phopshate exit into cytosol
   sn-glycerol 3-phosphate(2-) [peroxisome] => sn-glycerol 3-phosphate(2-) [cytoplasm]

99. Lactate transport
   (S)-lactate [peroxisome] => (S)-lactate [cytoplasm]

100. transport of NAD into peroxisome
   NAD(1-) [cytoplasm] <=> NAD(1-) [peroxisome]

101. carnitine-propcarnitine carrier, peroxisomal
   (R)-carnitine [cytoplasm] + O-propanoylcarnitine [peroxisome] => (R)-carnitine [peroxisome] + O-propanoylcarnitine [cytoplasm]

102. Facilitated diffusion
   O-malonylcarnitine [cytoplasm] + (R)-carnitine [peroxisome] => O-malonylcarnitine [peroxisome] + (R)-carnitine [cytoplasm]

103. carnitine-acetylcarnitine carrier, peroxisomal
   O-acetyl-L-carnitine [peroxisome] + (R)-carnitine [cytoplasm] => O-acetyl-L-carnitine [cytoplasm] + (R)-carnitine [peroxisome]
   Genes: HGNC_2342

104. COT Facilitated diffusion
   O-octanoyl-L-carnitine [peroxisome] + (R)-carnitine [cytoplasm] => O-octanoyl-L-carnitine [cytoplasm] + (R)-carnitine [peroxisome]
   Genes: HGNC_2366

105. Facilitated diffusion
   (R)-carnitine [cytoplasm] + O-linoelaidylcarnitine [peroxisome] => (R)-carnitine [peroxisome] + O-linoelaidylcarnitine [cytoplasm]

106. Facilitated diffusion
   C20:4 carnitine [endoplasmic reticulum] + (R)-carnitine [cytoplasm] <=> C20:4 carnitine [cytoplasm] + (R)-carnitine [endoplasmic reticulum]

107. pristcoa peroxisomal transport
   pristanoyl-CoA [peroxisome] <=> pristanoyl-CoA [cytoplasm]

108. transport of pristanoylcoa from cytosol to peroxisomes.
   ATP(4-) [cytoplasm] + H2O [cytoplasm] + pristanoyl-CoA [cytoplasm] => ADP(3-) [cytoplasm] + H+ [cytoplasm] + phosphate [cytoplasm] + pristanoyl-CoA [peroxisome]
   Genes: HGNC_67

109. Postulated transport reaction
   choloyl-CoA(4-) [peroxisome] <=> choloyl-CoA(4-) [cytoplasm]

110. ATP-binding Cassette (ABC) TCDB:3.A.1.203.3
   ATP(4-) [cytoplasm] + choloyl-CoA(4-) [cytoplasm] + H2O [cytoplasm] => ADP(3-) [cytoplasm] + choloyl-CoA(4-) [peroxisome] + H+ [cytoplasm] + phosphate [cytoplasm]
   Genes: HGNC_61

Genes: HGNC_2366, HGNC_2342, HGNC_10606, HGNC_11052, HGNC_10922, HGNC_61, HGNC_67, HGNC_1421, HGNC_66

Subsystem: Transport, Peroxisomal